Butanoate metabolism in an organism or community that the file does not name
Subsystem of lane121s003954_shovill (franciscozorrilla/soil_auxo), a genome-scale metabolic model of an organism or community that the file does not name. It holds 4 reactions and 5 genes.
The model file names no subsystems; reactions are grouped by the subsystem or pathway that their identifiers have in BiGG, VMH, KEGG or MetaCyc, so a group may be only a fragment of its pathway.

1. R R  butanediol dehydrogenase, EC 1.1.1.4
   R R 2 3 Butanediol + NAD+ <-> R Acetoin + H+ + NADH  (cytosol)
   Genes: contig00002_82
   MetaNetX MNXR96327

2. Butyrate kinase, EC 2.7.2.7
   ATP + Butyrate (n-C4:0) <-> ADP + Butanoyl phosphate  (cytosol)
   Genes: contig00009_128
   MetaNetX MNXR96349

3. Phosphate butyryltransferase, EC 2.3.1.19
   Butanoyl-CoA + Phosphate <-> Butanoyl phosphate + CoA  (cytosol)
   Genes: contig00009_126 or contig00018_31
   Rhea 20892, 20893; KEGG R01174; MetaNetX MNXR102390

4. HCO3 equilibration reaction, EC 4.2.1.1
   CO2 + H2O <-> H+ + Bicarbonate  (cytosol)
   Genes: contig00031_16 (can also be spontaneous)
   Rhea 10748, 10749; KEGG R00132, R10092; MetaNetX MNXR100482

Genes: contig00002_82, contig00009_128, contig00031_16, contig00009_126, contig00018_31